Ubiquinone and other terpenoid-quinone biosynthesis in Bacteroides dorei DSM 17855
Subsystem of AGORA2 Bacteroides dorei DSM 17855, a genome-scale metabolic model of Bacteroides dorei DSM 17855, version 2.01. It holds 14 reactions and 14 genes.

1. 3-demethylubiquinone-9 3-o-methyltransferase (DMQMT2), EC 2.1.1.64
   S-Adenosyl-L-methionine + 2-Octaprenyl-3-methyl-5-hydroxy-6-methoxy-1,4-benzoquinone <-> S-Adenosyl-L-homocysteine + Ubiquinone-8  (cytosol)
   Genes: 483217.6.2118_11.peg or 483217.6.2118_11.peg
   MetaNetX MNXR85363

2. S-adenosylmethione:2-demthylmenaquinone methyltransferase (menaquinone 8) (AMMQT8r)
   2-Demethylmenaquinone 8 + S-Adenosyl-L-methionine <-> S-Adenosyl-L-homocysteine + proton + Menaquinone 8  (cytosol)
   Genes: 483217.6.3767.peg
   MetaNetX MNXR68360

3. 2-heptaprenyl-1,4-naphthoquinone methyltransferase (EC 2.1.1.163) (PHYQS), EC 2.1.1.-
   S-Adenosyl-L-methionine + Demethylphylloquinone <-> S-Adenosyl-L-homocysteine + proton + phylloquinone  (cytosol)
   Genes: 483217.6.peg.3580 or 483217.6.peg.3767 or 483217.6.peg.3767
   MetaNetX MNXR74897

4. isochorismate synthase (ICHORS), EC 5.4.99.6
   chorismate <-> Isochorismate  (cytosol)
   Genes: 483217.6.3662.peg
   MetaNetX MNXR3070

5. 2-succinyl-5-enolpyruvyl-6-hydroxy-3-cyclohexene-1-carboxylic-acid synthase (SEPHCHS), EC 2.2.1.9
   2-Oxoglutarate + proton + Isochorismate -> 2-Succinyl-5-enolpyruvyl-6-hydroxy-3-cyclohexene-1-carboxylate + Carbon dioxide  (cytosol)
   Genes: 483217.6.2185.peg or 483217.6.3661.peg
   MetaNetX MNXR57284

6. 2-succinyl-6-hydroxy-2,4-cyclohexadiene-1-carboxylate synthase (SHCHCS3), EC 4.2.99.20
   2-Succinyl-5-enolpyruvyl-6-hydroxy-3-cyclohexene-1-carboxylate -> 2-Succinyl-6-hydroxy-2,4-cyclohexadiene-1-carboxylate + Pyruvate  (cytosol)
   Genes: 483217.6.2462.peg
   MetaNetX MNXR57288

7. O-succinylbenzoate-CoA synthase (SUCBZS), EC 4.2.1.-
   2-Succinyl-6-hydroxy-2,4-cyclohexadiene-1-carboxylate -> Water + o-Succinylbenzoate  (cytosol)
   Genes: 483217.6.3658.peg
   MetaNetX MNXR4945

8. o-succinylbenzoate-CoA ligase (SUCBZL), EC 6.2.1.26
   ATP + Coenzyme A + o-Succinylbenzoate -> AMP + Diphosphate + O-Succinylbenzoyl-CoA  (cytosol)
   Genes: 483217.6.3657.peg
   MetaNetX MNXR4944

9. naphthoate synthase (NPHS), EC 4.1.3.36
   O-Succinylbenzoyl-CoA -> Coenzyme A + 1,4-Dihydroxy-2-naphthoate  (cytosol)
   Genes: 483217.6.3660.peg
   MetaNetX MNXR3857

10. 1,4-dihydroxy-2-naphthoate octaprenyltransferase (EC 2.5.1.74) (DHNAOPT)
   1,4-Dihydroxy-2-naphthoate + Phytyl diphosphate <-> Carbon dioxide + Demethylphylloquinone + proton + Diphosphate  (cytosol)
   Genes: 483217.6.peg.231
   MetaNetX MNXR74896

11. 1,4-dihydroxy-2-naphthoate octaprenyltransferase (DHNAOT)
   1,4-Dihydroxy-2-naphthoate + all-trans-Octaprenyl diphosphate -> 2-Demethylmenaquinone 8 + Carbon dioxide + proton + Diphosphate  (cytosol)
   Genes: 483217.6.231.peg

12. 1,4-dihydroxy-2-naphthoate octaprenyltransferase (DHNAOT4), EC 2.5.1.74
   1,4-Dihydroxy-2-naphthoate + proton + all-trans-Octaprenyl diphosphate -> 2-Demethylmenaquinol 8 + Carbon dioxide + Diphosphate  (cytosol)
   Genes: 483217.6.peg.231
   MetaNetX MNXR55224

13. 1,4-dihydroxy-2-naphthoyl-CoA hydrolase (NCOAH)
   1,4-Dihydroxy-2-naphthoyl-CoA + Water -> Coenzyme A + 1,4-Dihydroxy-2-naphthoate + proton  (cytosol)
   Genes: 483217.6.3663.peg

14. 2-octaprenyl-6-hydroxyphenol methylase (OHPHM), EC 2.1.1.222, 2.1.1.64
   2-Octaprenyl-6-hydroxyphenol + S-Adenosyl-L-methionine -> 2-Octaprenyl-6-methoxyphenol + S-Adenosyl-L-homocysteine + proton  (cytosol)
   Genes: 483217.6.2118_11.peg or 483217.6.2118_11.peg
   MetaNetX MNXR3953